Drug metabolism - cytochrome P450 in Mobiluncus holmesii ATCC 35242
Subsystem of 887899.3 (emmamglass/ProbioticsAndWomensHealth), a genome-scale metabolic model of Mobiluncus holmesii ATCC 35242. It holds 3 reactions and 2 genes.
The model file names no subsystems; reactions are grouped by the subsystem or pathway that their identifiers have in BiGG, VMH, KEGG or MetaCyc, so a group may be only a fragment of its pathway.
The model names genes by KEGG entries, such as hya:HY04AAS1_1631. These are probably homologs, not this organism's own genes.

1. 2-phenyl-1,3-propanediol monocarbamate:NAD+ oxidoreductase (rxn11834_c), EC 1.1.1.1
   2-Phenyl-1,3-propanediol monocarbamate + NAD <=> 3-Carbamoyl-2-phenylpropionaldehyde + NADH + H+  (cytosol)
   Genes: hya:HY04AAS1_1631 or mcu:HMPREF0573_11666

2. 4-hydroxy-5-phenyltetrahydro-1,3-oxazin-2-one:NAD+ oxidoreductase (rxn11838_c), EC 1.1.1.1
   4-Hydroxy-5-phenyltetrahydro-1,3-oxazin-2-one + NAD => 5-Phenyl-1,3-oxazinane-2,4-dione + NADH + H+  (cytosol)
   Genes: hya:HY04AAS1_1631 or mcu:HMPREF0573_11666

3. alcophosphamide:NAD+ oxidoreductase (rxn11809_c), EC 1.1.1.1
   Aldophosphamide + NADH + H+ <=> Alcophosphamide + NAD  (cytosol)
   Genes: hya:HY04AAS1_1631 or mcu:HMPREF0573_11666

Genes: hya:HY04AAS1_1631, mcu:HMPREF0573_11666